model_modified (SysBioChalmers/EnzymeConstrained_humanModels): Glycerolipid metabolism
Organism: Homo sapiens
68 reactions and 27 genes.

- glyceraldehyde + H+ + NADPH ⇌ glycerol + NADP+ in the cytosol. HMR_0453 (EC 1.1.1.1, 1.1.1.2, 1.1.1.21, 1.1.1.72), encoded by AKR1B1 or AKR1A1 or ADH6 or ADH1A or ADH7 or ADH1B or ADH5 or AKR1B10 or ADH4 or ADH1C. PMID 11716357, 6753936, 6815419, 8916913, 9693960.
- glycerol + NADP+ → glyceraldehyde + H+ + NADPH in the mitochondria. HMR_0458 (EC 1.1.1.1, 1.1.1.2, 1.1.1.21, 1.1.1.72), encoded by AKR1B1 or AKR1A1 or ADH6 or ADH1A or ADH7 or ADH1B or ADH5 or AKR1B10 or ADH4 or ADH1C. PMID 11716357, 6753936, 6815419, 8916913, 9693960.
- glyceraldehyde + H2O + NAD+ → glycerate + 2 H+ + NADH in the mitochondria. HMR_0459 (EC 1.2.1.3), encoded by ALDH3A2 or ALDH2 or ALDH1B1 or ALDH9A1 or ALDH7A1. PMID 12705826, 170276, 6189823, 6285247, 8155713.
- lauroyl-CoA + sn-glycerol-3-phosphate → 1-acylglycerol-3P-laur + CoA in the cytosol. HMR_0486 (EC 2.3.1.15), encoded by GPAM or GPAT3 or GPAT4 or GPAT2. PMID 12573444, 17170135, 17389595.
- sn-glycerol-3-phosphate + tridecanoyl-CoA → 1-acylglycerol-3P-tridec + CoA in the cytosol. HMR_0487 (EC 2.3.1.15), encoded by GPAM or GPAT3 or GPAT4 or GPAT2. PMID 12573444, 17170135, 17389595.
- myristoyl-CoA + sn-glycerol-3-phosphate → 1-acylglycerol-3P-myrist + CoA in the cytosol. HMR_0488 (EC 2.3.1.15), encoded by GPAM or GPAT3 or GPAT4 or GPAT2. PMID 12573444, 17170135, 17389595.
- (9E)-tetradecenoyl-CoA + sn-glycerol-3-phosphate → 1-acylglycerol-3P-9-tetrade + CoA in the cytosol. HMR_0489 (EC 2.3.1.15), encoded by GPAM or GPAT3 or GPAT4 or GPAT2. PMID 12573444, 17170135, 17389595.
- (7Z)-tetradecenoyl-CoA + 2 H+ + sn-glycerol-3-phosphate → 1-acylglycerol-3P-7-tetrade + CoA in the cytosol. HMR_0490 (EC 2.3.1.15), encoded by GPAM or GPAT3 or GPAT4 or GPAT2. PMID 12573444, 17170135, 17389595.
- 5-tetradecenoyl-CoA + sn-glycerol-3-phosphate → 1-acylglycerol-3P-5-tetrade + CoA in the cytosol. HMR_0491 (EC 2.3.1.15), encoded by GPAM or GPAT3 or GPAT4 or GPAT2. PMID 12573444, 17170135, 17389595.
- pentadecanoyl-CoA + sn-glycerol-3-phosphate → 1-acylglycerol-3P-pentade + CoA in the cytosol. HMR_0492 (EC 2.3.1.15), encoded by GPAM or GPAT3 or GPAT4 or GPAT2. PMID 12573444, 17170135, 17389595.
- palmitoyl-CoA + sn-glycerol-3-phosphate → 1-acylglycerol-3P-palm + CoA in the cytosol. HMR_0493 (EC 2.3.1.15), encoded by GPAM or GPAT3 or GPAT4 or GPAT2. PMID 12573444, 17170135, 17389595.
- 7-hexadecenoyl-CoA + sn-glycerol-3-phosphate → 1-acylglycerol-3P-7-hexade + CoA in the cytosol. HMR_0495 (EC 2.3.1.15), encoded by GPAM or GPAT3 or GPAT4 or GPAT2. PMID 12573444, 17170135, 17389595.
- heptadecanoyl-CoA + sn-glycerol-3-phosphate → 1-acylglycerol-3P-heptade + CoA in the cytosol. HMR_0496 (EC 2.3.1.15), encoded by GPAM or GPAT3 or GPAT4 or GPAT2. PMID 12573444, 17170135, 17389595.
- (10Z)-heptadecenoyl-CoA + sn-glycerol-3-phosphate → 1-acylglycerol-3P-10-heptade + CoA in the cytosol. HMR_0497 (EC 2.3.1.15), encoded by GPAM or GPAT3 or GPAT4 or GPAT2. PMID 12573444, 17170135, 17389595.
- 9-heptadecenoyl-CoA + sn-glycerol-3-phosphate → 1-acylglycerol-3P-9-heptade + CoA in the cytosol. HMR_0498 (EC 2.3.1.15), encoded by GPAM or GPAT3 or GPAT4 or GPAT2. PMID 12573444, 17170135, 17389595.
- sn-glycerol-3-phosphate + stearoyl-CoA → 1-acylglycerol-3P-stea + CoA in the cytosol. HMR_0499 (EC 2.3.1.15), encoded by GPAM or GPAT3 or GPAT4 or GPAT2. PMID 12573444, 17170135, 17389595.
- (13Z)-octadecenoyl-CoA + sn-glycerol-3-phosphate → 1-acylglycerol-3P-13-octade + CoA in the cytosol. HMR_0500 (EC 2.3.1.15), encoded by GPAM or GPAT3 or GPAT4 or GPAT2. PMID 12573444, 17170135, 17389595.
- cis-vaccenoyl-CoA + sn-glycerol-3-phosphate → 1-acylglycerol-3P-cis-vac + CoA in the cytosol. HMR_0501 (EC 2.3.1.15), encoded by GPAM or GPAT3 or GPAT4 or GPAT2. PMID 12573444, 17170135, 17389595.
- oleoyl-CoA + sn-glycerol-3-phosphate → 1-acylglycerol-3P-ol + CoA in the cytosol. HMR_0502 (EC 2.3.1.15), encoded by GPAM or GPAT3 or GPAT4 or GPAT2. PMID 12573444, 17170135, 17389595.
- (9E)-octadecenoyl-CoA + sn-glycerol-3-phosphate → 1-acylglycerol-3P-9-octade + CoA in the cytosol. HMR_0503 (EC 2.3.1.15), encoded by GPAM or GPAT3 or GPAT4 or GPAT2. PMID 12573444, 17170135, 17389595.
- (7Z)-octadecenoyl-CoA + sn-glycerol-3-phosphate → 1-acylglycerol-3P-7-octade + CoA in the cytosol. HMR_0504 (EC 2.3.1.15), encoded by GPAM or GPAT3 or GPAT4 or GPAT2. PMID 12573444, 17170135, 17389595.
- (6Z,9Z)-octadecadienoyl-CoA + sn-glycerol-3-phosphate → 1-acylglycerol-3P-6,9-octa + CoA in the cytosol. HMR_0505 (EC 2.3.1.15), encoded by GPAM or GPAT3 or GPAT4 or GPAT2. PMID 12573444, 17170135, 17389595.
- nonadecanoyl-CoA + sn-glycerol-3-phosphate → 1-acylglycerol-3P-nanode + CoA in the cytosol. HMR_0506 (EC 2.3.1.15), encoded by GPAM or GPAT3 or GPAT4 or GPAT2.
- eicosanoyl-CoA + sn-glycerol-3-phosphate → 1-acylglycerol-3P-eico + CoA in the cytosol. HMR_0507 (EC 2.3.1.15), encoded by GPAM or GPAT3 or GPAT4 or GPAT2. PMID 12573444, 17170135, 17389595.
- (13Z)-eicosenoyl-CoA + sn-glycerol-3-phosphate → 1-acylglycerol-3P-13-eicose + CoA in the cytosol. HMR_0508 (EC 2.3.1.15), encoded by GPAM or GPAT3 or GPAT4 or GPAT2. PMID 12573444, 17170135, 17389595.
- (11Z)-eicosenoyl-CoA + sn-glycerol-3-phosphate → 1-acylglycerol-3P-11-eico + CoA in the cytosol. HMR_0509 (EC 2.3.1.15), encoded by GPAM or GPAT3 or GPAT4 or GPAT2. PMID 12573444, 17170135, 17389595.
- 9-eicosenoyl-CoA + sn-glycerol-3-phosphate → 1-acylglycerol-3P-9-eicose + CoA in the cytosol. HMR_0510 (EC 2.3.1.15), encoded by GPAM or GPAT3 or GPAT4 or GPAT2. PMID 12573444, 17170135, 17389595.
- (8Z,11Z)-eicosadienoyl-CoA + sn-glycerol-3-phosphate → 1-acylglycerol-3P-8,11-eico + CoA in the cytosol. HMR_0511 (EC 2.3.1.15), encoded by GPAM or GPAT3 or GPAT4 or GPAT2. PMID 12573444, 17170135, 17389595.
- (5Z,8Z,11Z)-eicosatrienoyl-CoA + sn-glycerol-3-phosphate → 1-acylglycerol-3P-5,8,11-eico + CoA in the cytosol. HMR_0512 (EC 2.3.1.15), encoded by GPAM or GPAT3 or GPAT4 or GPAT2. PMID 12573444, 17170135, 17389595.
- heneicosanoyl-CoA + sn-glycerol-3-phosphate → 1-acylglycerol-3P-heneico + CoA in the cytosol. HMR_0513 (EC 2.3.1.15), encoded by GPAM or GPAT3 or GPAT4 or GPAT2.
- docosanoyl-CoA + sn-glycerol-3-phosphate → 1-acylglycerol-3P-docosa + CoA in the cytosol. HMR_0514 (EC 2.3.1.15), encoded by GPAM or GPAT3 or GPAT4 or GPAT2. PMID 12573444, 17170135, 17389595.
- (13Z)-docosenoyl-CoA + sn-glycerol-3-phosphate → 1-acylglycerol-3P-13-docose + CoA in the cytosol. HMR_0515 (EC 2.3.1.15), encoded by GPAM or GPAT3 or GPAT4 or GPAT2. PMID 12573444, 17170135, 17389595.
- (11Z)-docosenoyl-CoA + sn-glycerol-3-phosphate → 1-acylglycerol-3P-11-docose + CoA in the cytosol. HMR_0516 (EC 2.3.1.15), encoded by GPAM or GPAT3 or GPAT4 or GPAT2. PMID 12573444, 17170135, 17389595.
- sn-glycerol-3-phosphate + tricosanoyl-CoA → 1-acylglycerol-3P-trico + CoA in the cytosol. HMR_0517 (EC 2.3.1.15), encoded by GPAM or GPAT3 or GPAT4 or GPAT2. PMID 12573444, 17170135, 17389595.
- sn-glycerol-3-phosphate + tetracosanoyl-CoA → 1-acylglycerol-3P-tetraco + CoA in the cytosol. HMR_0518 (EC 2.3.1.15), encoded by GPAM or GPAT3 or GPAT4 or GPAT2. PMID 12573444, 17170135, 17389595.
- (15Z)-tetracosenoyl-CoA + sn-glycerol-3-phosphate → 1-acylglycerol-3P-15-tetra + CoA in the cytosol. HMR_0519 (EC 2.3.1.15), encoded by GPAM or GPAT3 or GPAT4 or GPAT2. PMID 12573444, 17170135, 17389595.
- hexacosanoyl-CoA + sn-glycerol-3-phosphate → 1-acylglycerol-3P-hexacosa + CoA in the cytosol. HMR_0520 (EC 2.3.1.15), encoded by GPAM or GPAT3 or GPAT4 or GPAT2. PMID 12573444, 17170135, 17389595.
- hexacosenoyl-CoA + sn-glycerol-3-phosphate → 1-acylglycerol-3P-hexecose + CoA in the cytosol. HMR_0521 (EC 2.3.1.15), encoded by GPAM or GPAT3 or GPAT4 or GPAT2. PMID 12573444, 17170135, 17389595.
- linolenoyl-CoA + sn-glycerol-3-phosphate → 1-acylglycerol-3P-linolen + CoA in the cytosol. HMR_0522 (EC 2.3.1.15), encoded by GPAM or GPAT3 or GPAT4 or GPAT2. PMID 12573444, 17170135, 17389595.
- (6Z,9Z,12Z,15Z)-octadecatetraenoyl-CoA + sn-glycerol-3-phosphate → 1-acylglycerol-3P-6,9,12,15-octa + CoA in the cytosol. HMR_0523 (EC 2.3.1.15), encoded by GPAM or GPAT3 or GPAT4 or GPAT2. PMID 12573444, 17170135, 17389595.
- (8Z,11Z,14Z,17Z)-eicosatetraenoyl-CoA + sn-glycerol-3-phosphate → 1-acylglycerol-3P-8,11,14,17-eico + CoA in the cytosol. HMR_0524 (EC 2.3.1.15), encoded by GPAM or GPAT3 or GPAT4 or GPAT2. PMID 12573444, 17170135, 17389595.
- (5Z,8Z,11Z,14Z,17Z)-eicosapentaenoyl-CoA + sn-glycerol-3-phosphate → 1-acylglycerol-3P-5,8,11,14,17-eico + CoA in the cytosol. HMR_0525 (EC 2.3.1.15), encoded by GPAM or GPAT3 or GPAT4 or GPAT2. PMID 12573444, 17170135, 17389595.
- (7Z,10Z,13Z,16Z,19Z)-docosapentaenoyl-CoA + sn-glycerol-3-phosphate → 1-acylglycerol-3P-7,10,13,16,19-docosa + CoA in the cytosol. HMR_0526 (EC 2.3.1.15), encoded by GPAM or GPAT3 or GPAT4 or GPAT2. PMID 12573444, 17170135, 17389595.
- (9Z,12Z,15Z,18Z,21Z)-tetracosapentaenoyl-CoA + sn-glycerol-3-phosphate → 1-acylglycerol-3P-9,12,15,18,21-tetra + CoA in the cytosol. HMR_0527 (EC 2.3.1.15), encoded by GPAM or GPAT3 or GPAT4 or GPAT2. PMID 12573444, 17170135, 17389595.
- (6Z,9Z,12Z,15Z,18Z,21Z)-tetracosahexaenoyl-CoA + sn-glycerol-3-phosphate → 1-acylglycerol-3P-6,9,12,15,18,21-tetra + CoA in the cytosol. HMR_0528 (EC 2.3.1.15), encoded by GPAM or GPAT3 or GPAT4 or GPAT2. PMID 12573444, 17170135, 17389595.
- (4Z,7Z,10Z,13Z,16Z,19Z)-docosahexaenoyl-CoA + sn-glycerol-3-phosphate → 1-acylglycerol-3P-4,7,10,13,16,19-doco + CoA in the cytosol. HMR_0529 (EC 2.3.1.15), encoded by GPAM or GPAT3 or GPAT4 or GPAT2. PMID 12573444, 17170135, 17389595.
- (11Z,14Z,17Z)-eicosatrienoyl-CoA + sn-glycerol-3-phosphate → 1-acylglycerol-3P-11,14,17-eico + CoA in the cytosol. HMR_0530 (EC 2.3.1.15), encoded by GPAM or GPAT3 or GPAT4 or GPAT2. PMID 12573444, 17170135, 17389595.
- 13,16,19-docosatrienoyl-CoA + sn-glycerol-3-phosphate → 1-acylglycerol-3P-13,16,19-doco + CoA in the cytosol. HMR_0531 (EC 2.3.1.15), encoded by GPAM or GPAT3 or GPAT4 or GPAT2. PMID 12573444, 17170135, 17389595.
- 10,13,16,19-docosatetraenoyl-CoA + sn-glycerol-3-phosphate → 1-acylglycerol-3P-10,13,16,19-doco + CoA in the cytosol. HMR_0532 (EC 2.3.1.15), encoded by GPAM or GPAT3 or GPAT4 or GPAT2. PMID 12573444, 17170135, 17389595.
- 12,15,18,21-tetracosatetraenoyl-CoA + sn-glycerol-3-phosphate → 1-acylglycerol-3P-12,15,18,21-tetra + CoA in the cytosol. HMR_0533 (EC 2.3.1.15), encoded by GPAM or GPAT3 or GPAT4 or GPAT2. PMID 12573444, 17170135, 17389595.
- linoleoyl-CoA + sn-glycerol-3-phosphate → 1-acylglycerol-3P-lin + CoA in the cytosol. HMR_0534 (EC 2.3.1.15), encoded by GPAM or GPAT3 or GPAT4 or GPAT2. PMID 12573444, 17170135, 17389595.
- gamma-linolenoyl-CoA + sn-glycerol-3-phosphate → 1-acylglycerol-3P-gamma-lin + CoA in the cytosol. HMR_0535 (EC 2.3.1.15), encoded by GPAM or GPAT3 or GPAT4 or GPAT2. PMID 12573444, 17170135, 17389595.
- dihomo-gamma-linolenoyl-CoA + sn-glycerol-3-phosphate → 1-acylglycerol-3P-dihomo-gamma + CoA in the cytosol. HMR_0536 (EC 2.3.1.15), encoded by GPAM or GPAT3 or GPAT4 or GPAT2. PMID 12573444, 17170135, 17389595.
- arachidonyl-CoA + sn-glycerol-3-phosphate → 1-acylglycerol-3P-arach + CoA in the cytosol. HMR_0537 (EC 2.3.1.15), encoded by GPAM or GPAT3 or GPAT4 or GPAT2. PMID 12573444, 17170135, 17389595.
- (7Z,10Z,13Z,16Z)-docosatetraenoyl-CoA + sn-glycerol-3-phosphate → 1-acylglycerol-3P-7,10,13,16-docosa + CoA in the cytosol. HMR_0538 (EC 2.3.1.15), encoded by GPAM or GPAT3 or GPAT4 or GPAT2. PMID 12573444, 17170135, 17389595.
- (9Z,12Z,15Z,18Z)-tetracosatetraenoyl-CoA + sn-glycerol-3-phosphate → 1-acylglycerol-3P-9,12,15,18-tetraco + CoA in the cytosol. HMR_0539 (EC 2.3.1.15), encoded by GPAM or GPAT3 or GPAT4 or GPAT2. PMID 12573444, 17170135, 17389595.
- (6Z,9Z,12Z,15Z,18Z)-tetracosapentaenoyl-CoA + sn-glycerol-3-phosphate → 1-acylglycerol-3P-6,9,12,15,18-tetraco + CoA in the cytosol. HMR_0540 (EC 2.3.1.15), encoded by GPAM or GPAT3 or GPAT4 or GPAT2. PMID 12573444, 17170135, 17389595.
- (4Z,7Z,10Z,13Z,16Z)-docosapentaenoyl-CoA + sn-glycerol-3-phosphate → 1-acylglycerol-3P-4,7,10,13,16-docosa + CoA in the cytosol. HMR_0541 (EC 2.3.1.15), encoded by GPAM or GPAT3 or GPAT4 or GPAT2. PMID 12573444, 17170135, 17389595.
- (11Z,14Z)-eicosadienoyl-CoA + sn-glycerol-3-phosphate → 1-acylglycerol-3P-11,14-eicosa + CoA in the cytosol. HMR_0542 (EC 2.3.1.15), encoded by GPAM or GPAT3 or GPAT4 or GPAT2. PMID 12573444, 17170135, 17389595.
- (13Z,16Z)-docosadienoyl-CoA + sn-glycerol-3-phosphate → 1-acylglycerol-3P-13,16-docosa + CoA in the cytosol. HMR_0543 (EC 2.3.1.15), encoded by GPAM or GPAT3 or GPAT4 or GPAT2. PMID 12573444, 17170135, 17389595.
- 10,13,16-docosatrienoyl-CoA + sn-glycerol-3-phosphate → 1-acylglycerol-3P-10,13,16-docosa + CoA in the cytosol. HMR_0544 (EC 2.3.1.15), encoded by GPAM or GPAT3 or GPAT4 or GPAT2. PMID 12573444, 17170135, 17389595.
- 1-acylglycerol-LD-PC pool + ATP → 1-acylglycerol-3P-LD-PC pool + ADP + H+ in the cytosol. HMR_0674 (EC 2.7.1.94), encoded by AGK.
- 1-acylglycerol-LD-PE pool + ATP → 1-acylglycerol-3P-LD-PE pool + ADP + H+ in the cytosol. HMR_0675 (EC 2.7.1.94), encoded by AGK.
- 1-acylglycerol-LD-PS pool + ATP → 1-acylglycerol-3P-LD-PS pool + ADP + H+ in the cytosol. HMR_0676 (EC 2.7.1.94), encoded by AGK.
- 1-acylglycerol-LD-PI pool + ATP → 1-acylglycerol-3P-LD-PI pool + ADP + H+ in the cytosol. HMR_0677 (EC 2.7.1.94), encoded by AGK.
- DHAP + H2O ⇌ glycerone + Pi in the extracellular. HMR_4390 (EC 3.1.3.1), encoded by ALPL or ALPP or ALPG or ALPI. PMID 1730777, 3042787.
- 1-alkyl-2-acylglycerol + CDP-ethanolamine → 1-alkyl-2-acylglycerophosphoethanolamine + CMP in the cytosol. HMR_7599 (EC 2.7.8.1), encoded by CEPT1 or SELENOI.
- ethanolamine-phosphate + H2O → acetaldehyde + H+ + NH3 + Pi in the cytosol. HMR_4296 (EC 4.2.3.2), encoded by ETNPPL. PMID 5498429.